Folate biosynthesis in an organism or community that the file does not name
Subsystem of Bacteroides_40 (cgj-tang/MAMBO_MCMC_run), a genome-scale metabolic model of an organism or community that the file does not name. It holds 13 reactions and 12 genes.
The model file names no subsystems; reactions are grouped by the subsystem or pathway that their identifiers have in BiGG, VMH, KEGG or MetaCyc, so a group may be only a fragment of its pathway.

1. GTP 7,8-8,9-dihydrolase, EC 3.5.4.16
   H2O + GTP => Formamidopyrimidine nucleoside triphosphate  (cytosol_0)
   Genes: kb|g.1650.peg.3043

2. Formamidopyrimidine nucleoside triphosphate 7,8-8,9-dihydrolase, EC 3.5.4.16
   H2O + Formamidopyrimidine nucleoside triphosphate <=> Formate + H+ + 2,5-Diaminopyrimidine nucleoside triphosphate  (cytosol_0)
   Genes: kb|g.1650.peg.3043

3. GTP 7,8-8,9-dihydrolase, EC 3.5.4.16
   2,5-Diaminopyrimidine nucleoside triphosphate <=> 2,5-Diamino-6-(5'-triphosphoryl-3',4'-trihydroxy-2'-oxopentyl)- amino-4-oxopyrimidine  (cytosol_0)
   Genes: kb|g.1650.peg.3043

4. 2-Amino-4-hydroxy-6-(erythro-1,2,3-trihydroxypropyl), EC 3.5.4.16
   2,5-Diamino-6-(5'-triphosphoryl-3',4'-trihydroxy-2'-oxopentyl)- amino-4-oxopyrimidine => H2O + 7,8-Dihydroneopterin 3'-triphosphate  (cytosol_0)
   Genes: kb|g.1650.peg.3043

5. 2-Amino-4-hydroxy-6-(erythro-1,2,3-trihydroxypropyl), EC 3.1.3.1
   3 H2O + 7,8-Dihydroneopterin 3'-triphosphate => 3 Phosphate + 3 H+ + Dihydroneopterin  (cytosol_0)
   Genes: (kb|g.1650.peg.1857) or (kb|g.1650.peg.738) or (kb|g.1650.peg.1312)

6. 2-Amino-4-hydroxy-6-(D-erythro-1,2,3-trihydroxypropyl)-7,8-, EC 4.1.2.25
   Dihydroneopterin <=> Glycolaldehyde + 6-hydroxymethyl dihydropterin  (cytosol_0)
   Genes: kb|g.1650.peg.3630

7. 2-Amino-4-hydroxy-6-hydroxymethyl-7,8-dihydropteridine:4-, EC 2.5.1.15
   ABEE + 6-hydroxymethyl dihydropterin <=> H2O + Dihydropteroate  (cytosol_0)
   Genes: kb|g.1650.peg.1092

8. 7,8-dihydropteroate:L-glutamate ligase (ADP-forming), EC 6.3.2.12, 6.3.2.17
   ATP + L-Glutamate + Dihydropteroate => ADP + Phosphate + H+ + Dihydrofolate  (cytosol_0)
   Genes: (kb|g.1650.peg.2976) and (kb|g.1650.peg.2976)

9. ATP:2-amino-4-hydroxy-6-hydroxymethyl-7,8-dihydropteridine, EC 2.7.6.3
   ATP + 6-hydroxymethyl dihydropterin <=> AMP + 2-Amino-4-hydroxy-6-hydroxymethyl-7-8-dihydropteridinediphosphate  (cytosol_0)
   Genes: (kb|g.1650.peg.1270) or (kb|g.1650.peg.4245)

10. 2-Amino-4-hydroxy-6-hydroxymethyl-7,8-dihydropteridine-, EC 2.5.1.15
   ABEE + 2-Amino-4-hydroxy-6-hydroxymethyl-7-8-dihydropteridinediphosphate => PPi + Dihydropteroate  (cytosol_0)
   Genes: kb|g.1650.peg.1092

11. chorismate:L-glutamine aminotransferase, EC 2.6.1.85
   L-Glutamine + Chorismate <=> L-Glutamate + ADC  (cytosol_0)
   Genes: (kb|g.1650.peg.4030) or (kb|g.1650.peg.806) or (kb|g.1650.peg.806)

12. Tetrahydrofolate:L-glutamate gamma-ligase (ADP-forming), EC 6.3.2.17
   ATP + L-Glutamate + Tetrahydrofolate => ADP + Phosphate + H+ + THF-L-glutamate  (cytosol_0)
   Genes: (kb|g.1650.peg.2976) and (kb|g.1650.peg.2976)

13. 4-amino-4-deoxychorismate pyruvate-lyase, EC 4.1.3.38
   ADC => Pyruvate + H+ + ABEE  (cytosol_0)
   Genes: kb|g.1650.peg.4322

Genes: kb|g.1650.peg.3043, kb|g.1650.peg.4322, kb|g.1650.peg.2976, kb|g.1650.peg.1092, kb|g.1650.peg.3630, kb|g.1650.peg.1270, kb|g.1650.peg.4245, kb|g.1650.peg.4030, kb|g.1650.peg.806, kb|g.1650.peg.1857, kb|g.1650.peg.738, kb|g.1650.peg.1312